One subsystem of FNEB6-bin-10 (celawson87/reverseEcology), a genome-scale metabolic model of an organism or community that the file does not name: 3 reactions and 2 genes.
The model file names no subsystems; reactions are grouped by the subsystem or pathway that their identifiers have in BiGG, VMH, KEGG or MetaCyc, so a group may be only a fragment of its pathway.

reaction | equation | compartment | EC | gene rule | PMID
3-fluorocatechol:oxygen 1,2-oxidoreductase | O2 + 3-Fluorocatechol ⇌ 2 H+ + 2-Fluoro-cis,cis-muconate | cytosol | 1.13.11.1 | FNEB6-bin-10_CDS_13094 | -
4-fluorocatechol:oxygen 1,2-oxidoreductase | O2 + 4-Fluorocatechol ⇌ 2 H+ + 3-Fluoro-cis,cis-muconate | cytosol | 1.13.11.1 | FNEB6-bin-10_CDS_13094 | -
nitrile glutathione R transferase | GSH + R-CN ⇌ H+ + HCN + R-S-Glutathione | cytosol | 1.14.13.50, 2.5.1.18, 2.7.1.59 | FNEB6-bin-10_CDS_11753 | -

Subsystem: Fluorobenzoate degradation